One subsystem of Gilliamella_apicola_wkB1GF (mSoraya/microbial_interactions), a genome-scale metabolic model of Gilliamella apicola: 5 reactions and 5 genes.
The model file names no subsystems; reactions are grouped by the subsystem or pathway that their identifiers have in BiGG, VMH, KEGG or MetaCyc, so a group may be only a fragment of its pathway.

1. Malic enzyme (NAD), EC 1.1.1.39
   L-Malate + NAD+ → CO2 + NADH + Pyruvate  (cytosol)
   Genes: GAPWK_RS02575

2. Malic enzyme (NADP), EC 1.1.1.40
   L-Malate + NADP+ → CO2 + NADPH + Pyruvate  (cytosol)
   Genes: GAPWK_RS02575

3. Inorganic diphosphatase, EC 3.6.1.1
   H2O + Diphosphate → H+ + 2 Phosphate  (cytosol)
   Genes: ppa or WP_025315969.1 or GAPWK_RS07320

4. Inorganic triphosphatase, EC 3.6.1.25
   H2O + Inorganic triphosphate → H+ + Phosphate + Diphosphate  (cytosol)
   Genes: WP_025315969.1 or GAPWK_RS07320

5. Phosphoenolpyruvate carboxylase, EC 4.1.1.31
   CO2 + H2O + Phosphoenolpyruvate → H+ + Oxaloacetate + Phosphate  (cytosol)
   Genes: ppc

Subsystem: Anaplerotic Reactions